Lactobacillus_SEED_model (SizheQiu/MetaStLbCom): Pentose and glucuronate interconversions
Organism: an organism or community that the file does not name
5 reactions and 5 genes.
The model file names no subsystems; reactions are grouped by the subsystem or pathway that their identifiers have in BiGG, VMH, KEGG or MetaCyc, so a group may be only a fragment of its pathway.

- Xylose <=> D-Lyxulose in the cytosol_0. D xylose aldose ketose isomerase (EC 5.3.1.5), encoded by s1_NODE_1_length_413400_cov_11.140718_105.
- UTP + Glucose-1-phosphate <=> PPi + UDP-glucose in the cytosol_0. UTP:alpha-D-glucose-1-phosphate uridylyltransferase (EC 2.7.7.9), encoded by s1_NODE_1_length_413400_cov_11.140718_229.
- NADP + L-Lyxitol <=> NADPH + H+ + L-Arabinose in the cytosol_0. L-Arabitol:NADP+ 1-oxidoreductase (EC 1.1.1.21), encoded by s1_NODE_29_length_8453_cov_15.134074_3.
- L-Arabinose <=> L-Ribulose in the cytosol_0. L Arabinose aldose ketose isomerase (EC 5.3.1.4), encoded by s1_NODE_21_length_19054_cov_14.796174_21.
- L-Xylulose 1-phosphate <=> Glycerone-phosphate + Glycolaldehyde in the cytosol_0. L xylulose 1 phosphate glycolaldehyde lyase glycerone phosphate forming (EC 4.1.2.19), encoded by s1_NODE_1_length_413400_cov_11.140718_250.